One carbon pool by folate in an organism or community that the file does not name
Subsystem of allFastcore_output (diCenzo-GC/Tn-Core), a genome-scale metabolic model of an organism or community that the file does not name. It holds 8 reactions and 12 genes.
The model file names no subsystems; reactions are grouped by the subsystem or pathway that their identifiers have in BiGG, VMH, KEGG or MetaCyc, so a group may be only a fragment of its pathway.

1. 5-methyltetrahydrofolate:NADP+ oxidoreductase (rxn00910_c0), EC 1.5.1.20
   NADP + 5-Methyltetrahydrofolate <=> H+ + NADPH + 5-10-Methylenetetrahydrofolate  (cytosol)
   Genes: sma2143 or smc01843 or smc04340
   Note: PROTEIN_ASSOCIATION:(metF or metF or smc04340);KEGG_RID:R01224;PROTEIN_CLASS:1.7.99.5

2. 5-methyltetrahydrofolate:NAD+ oxidoreductase (rxn04954_c0), EC 1.5.1.20
   NAD + 5-Methyltetrahydrofolate <=> H+ + NADH + 5-10-Methylenetetrahydrofolate  (cytosol)
   Genes: sma2143 or smc01843 or smc04340
   Note: PROTEIN_ASSOCIATION:(metF or metF or smc04340);KEGG_RID:R07168;PROTEIN_CLASS:1.5.1.20

3. 5,10-methylenetetrahydrofolate:NADP+ oxidoreductase (rxn00907_c0), EC 1.5.1.5
   NADP + 5-10-Methylenetetrahydrofolate <=> NADPH + 5-10-Methenyltetrahydrofolate  (cytosol)
   Genes: (smc03059 or smc02604) and (smc03059 or smc02604)
   Note: PROTEIN_ASSOCIATION:((folD2 or folD1) and (folD2 or folD1));KEGG_RID:R01220;PROTEIN_CLASS:1.5.1.5

4. 5,10-Methenyltetrahydrofolate 5-hydrolase(decyclizing) (rxn01211_c0), EC 3.5.4.9
   H2O + 5-10-Methenyltetrahydrofolate <=> H+ + 10-Formyltetrahydrofolate  (cytosol)
   Genes: ((smc03059 or smc02604) and (smc03059 or smc02604)) or smc02728
   Note: PROTEIN_ASSOCIATION:(((folD2 or folD1) and (folD2 or folD1)) or fhs);KEGG_RID:R01655;PROTEIN_CLASS:3.5.4.9

5. Formate:tetrahydrofolate ligase (ADP-forming) (rxn00690_c0), EC 6.3.4.3
   ATP + Formate + Tetrahydrofolate <=> ADP + Phosphate + 10-Formyltetrahydrofolate  (cytosol)
   Genes: smc02728
   Note: PROTEIN_ASSOCIATION:fhs;KEGG_RID:R00943;PROTEIN_CLASS:6.3.4.3

6. L-Methionyl-tRNA formyltransferase (rxn06538), EC 2.1.2.9
   10-Formyltetrahydrofolate + L-Methionyl-tRNA => Tetrahydrofolate + N-Formylmethionyl-tRNA  (cytosol)
   Genes: smc01100
   Note: PROTEIN_ASSOCIATION:fmt;PROTEIN_CLASS:2.1.2.9

7. 5,6,7,8-Tetrahydrofolate:NADP+ oxidoreductase (rxn00686_c0), EC 1.5.1.3
   NADP + Tetrahydrofolate <=> H+ + NADPH + Dihydrofolate  (cytosol)
   Genes: (sma1326 or smc04173 or smc01442 or smc02439) or smc00603
   Note: PROTEIN_ASSOCIATION:((sma1326 or smc04173 or folA or smc02439) or smc00603);KEGG_RID:R00939;PROTEIN_CLASS:1.5.1.3

8. Dihydrofolate:NADP+ oxidoreductase (rxn01602_c0), EC 1.5.1.3
   NADP + Dihydrofolate <=> H+ + NADPH + Folate  (cytosol)
   Genes: (sma1326 or smc04173 or smc01442 or smc02439) or smc00603
   Note: PROTEIN_ASSOCIATION:((sma1326 or smc04173 or folA or smc02439) or smc00603);KEGG_RID:R02236;PROTEIN_CLASS:1.5.1.3